MetaCyc:vitamin E biosynthesis (tocopherols) in an organism or community that the file does not name
Subsystem of Model Exported from COBRA Toolbox (emilpaulitz/PCM), a genome-scale metabolic model of an organism or community that the file does not name. It holds 6 reactions and 7 genes.

1. S-adenosyl-L-methionine:2-methyl-6-phytyl-1,4-benzoquinol C3-methyltransferase, EC 2.1.1.295
   S-Adenosylmethionine + 2-Methyl-6-phytylquinol <=> Adenosylhomocysteine + H+, proton + 2,3-Dimethyl-5-phytylquinol  (chloroplast)
   Genes: LOC113318712 or LOC113347188 or LOC113350010

2. gamma-tocopherol lyase (decyclizing), EC 5.5.1.24
   2,3-Dimethyl-5-phytylquinol <=> gamma-Tocopherol  (chloroplast)
   Genes: LOC113349107

3. S-adenosyl-L-methionine:gamma-tocopherol 5-O-methyltransferase, EC 2.1.1.95
   S-Adenosylmethionine + gamma-Tocopherol => Adenosylhomocysteine + H+, proton + alpha-Tocopherol  (chloroplast)
   Genes: LOC113347964 or LOC113349396
   Note: Imported from aragem model, gpr from Uniprot

4. delta-tocopherol lyase (decyclizing), EC 5.5.1.24
   2-Methyl-6-phytylquinol <=> delta-Tocopherol  (chloroplast)
   Genes: LOC113349107

5. S-adenosyl-L-methionine:delta-tocopherol 5-O-methyltransferase, EC 2.1.1.95
   S-Adenosylmethionine + delta-Tocopherol => Adenosylhomocysteine + H+, proton + beta-Tocopherol  (chloroplast)
   Genes: LOC113347964 or LOC113349396
   Note: Imported from aragem model, gpr from Uniprot

6. 4-hydroxyphenylpyruvate:oxygen oxidoreductase (hydroxylating,decarboxylating); 1.13.11.27
   O2, oxygen + 3-(4-Hydroxyphenyl)pyruvate => CO2, carbon dioxide + Homogentisate  (chloroplast)
   Genes: AT1G06570

Genes: LOC113347964, LOC113349396, LOC113318712, LOC113347188, LOC113350010, LOC113349107, AT1G06570